Vitamin B6 metabolism in Schlesneria paludicola DSM 18645
Subsystem of AGORA 1.03 Schlesneria paludicola DSM 18645, a genome-scale metabolic model of Schlesneria paludicola DSM 18645. It holds 11 reactions and 17 genes.

1. Erythrose 4-phosphate dehydrogenase, EC 1.2.1.72
   D-Erythrose 4-phosphate + H2O + NAD+ ⇌ 4-Phospho-D-erythronate + 2 H+ + NADH  (cytosol)
   Genes: 1123242.3.peg.1402

2. Erythronate 4-phosphate (4per) dehydrogenase, EC 1.1.1.290
   4-Phospho-D-erythronate + NAD+ ⇌ H+ + NADH + 2-Oxo-3-hydroxy-4-phosphobutanoate  (cytosol)
   Genes: 1123242.3.peg.1596 or 1123242.3.peg.2403 or 1123242.3.peg.288 or 1123242.3.peg.4711 or 1123242.3.peg.5423 or 1123242.3.peg.7623 or 1123242.3.peg.7657 or 1123242.3.peg.8091

3. O-Phospho-4-hydroxy-L-threonine:2-oxoglutarate aminotransferase, EC 2.6.1.52
   L-glutamate(1-) + 2-Oxo-3-hydroxy-4-phosphobutanoate ⇌ 2-Oxoglutarate + O-Phospho-4-hydroxy-L-threonine  (cytosol)
   Genes: 1123242.3.peg.4123

4. 4-Hydroxy-L-threonine synthase, EC 4.2.3, 4.2.3.1
   H2O + O-Phospho-4-hydroxy-L-threonine → 4-Hydroxy-L-threonine + phosphate  (cytosol)
   Genes: g.24393.CDS.2463 or g.24393.CDS.3538

5. Pyridoxine 5-phosphate synthase
   1-deoxy-D-xylulose 5-phosphate + NAD+ + O-Phospho-4-hydroxy-L-threonine → CO2 + 2 H2O + H+ + NADH + Pyridoxine 5-phosphate + phosphate  (cytosol)
   Genes: 1123242.3.peg.6617

6. Pyridoxine 5-Phosphate Oxidase
   O2 + Pyridoxine 5-phosphate → Hydrogen peroxide + Pyridoxal 5-phosphate  (cytosol)
   Genes: g.24393.CDS.1687

7. pyridoxine 5-phosphate oxidase (anaerboic
   NAD+ + Pyridoxine 5-phosphate → H+ + NADH + Pyridoxal 5-phosphate  (cytosol)
   Genes: 1123242.3.peg.1679

8. NAD-dependent threonine 4-phosphate dehydrogenase
   NAD+ + O-Phospho-4-hydroxy-L-threonine ⇌ 2-Amino-3-oxo-4-phosphonooxybutyrate + H+ + NADH  (cytosol)
   Genes: g.24393.CDS.4090 or g.24393.CDS.4090

9. 4-hydroxythreonine-4-phosphate dehydrogenase
   2-Amino-3-oxo-4-phosphonooxybutyrate + H+ → 3-Amino-2-oxopropyl phosphate + CO2  (cytosol)
   Genes: g.24393.CDS.4090

10. pyridoxine 5-phosphate synthase
   3-Amino-2-oxopropyl phosphate + 1-deoxy-D-xylulose 5-phosphate → 2 H2O + H+ + Pyridoxine 5-phosphate + phosphate  (cytosol)
   Genes: g.24393.CDS.6069

11. Pyridoxamine 5-Phosphate Oxidase
   H2O + O2 + Pyridoxamine 5-phosphate → Hydrogen peroxide + Ammonium + Pyridoxal 5-phosphate  (cytosol)
   Genes: 1123242.3.peg.1679

Genes: g.24393.CDS.2463, g.24393.CDS.3538, g.24393.CDS.4090, 1123242.3.peg.1402, 1123242.3.peg.4123, g.24393.CDS.1687, 1123242.3.peg.1679, 1123242.3.peg.6617, g.24393.CDS.6069, 1123242.3.peg.1596, 1123242.3.peg.2403, 1123242.3.peg.288, 1123242.3.peg.4711, 1123242.3.peg.5423, 1123242.3.peg.7623, 1123242.3.peg.7657, 1123242.3.peg.8091